One subsystem of iIT341_20260219_9430 (ranaabarghout/kinGEMs), a genome-scale metabolic model of Helicobacter pylori 26695: 10 reactions and 12 genes.
The model file names no subsystems; reactions are grouped by the subsystem or pathway that their identifiers have in BiGG, VMH, KEGG or MetaCyc, so a group may be only a fragment of its pathway.

1. U2GAAT
   (R)-3-Hydroxyoctadecanoyl-[acyl-carrier protein] + UDP-glucosamine -> Acyl carrier protein + UDP-2-hydroxyoctadecanoyl-D-glucosamine  (cytosol)
   MetaNetX MNXR105010

2. U2GAAT2
   Octadecanoyl-ACP (n-C18:0ACP) + UDP-2-hydroxyoctadecanoyl-D-glucosamine -> Acyl carrier protein + U2ga HP  (cytosol)
   MetaNetX MNXR105011

3. LPADSS HP
   LipidX HP + U2ga HP -> 2 H+ + LipidA HP + UDP  (cytosol)
   Genes: lpxB
   MetaNetX MNXR101121

4. MOAT HP
   CMP-3-deoxy-D-manno-octulosonate + LipidA HP -> CMP + H+ + KDO-lipid IV(A) HP  (cytosol)
   Genes: HP0957
   MetaNetX MNXR101688

5. RFA HP
   ADP-L-glycero-D-manno-heptose-7-phosphate + ADP-D-glycero-D-manno-heptose + ADP-L-glycero-D-manno-heptose + KDO-lipid IV(A) HP + 2 UDPglucose + UDPgalactose -> 3 ADP + Core lps hp + 3 UDP  (cytosol)
   Genes: HP0279
   MetaNetX MNXR143356

6. LPSSYN HP
   ADP-D-glycero-D-manno-heptose + Core lps hp + 3 GDP-L-fucose + 2 UDP-N-acetyl-D-glucosamine + UDPglucose + 2 UDPgalactose -> ADP + 3 GDP + Lipopolysacharide Hp specific + 5 UDP  (cytosol)
   Genes: ((HP1416 or HP0208 or HP0159) and HP0279) or (HP0826 and (HP0094 or HP0093))
   MetaNetX MNXR143199

7. UAGAAT HP
   R-3-hydroxypalmitoyl-[acyl-carrier protein] + UDP-N-acetyl-D-glucosamine -> Acyl carrier protein + UDP-3-O-(3-hydroxypalmetoyl)-N-acetylglucosamine  (cytosol)
   Genes: HP1375
   MetaNetX MNXR105030

8. UHGADA HP
   H2O + UDP-3-O-(3-hydroxypalmetoyl)-N-acetylglucosamine -> Acetate + UDP-3-O(3-hydroxypalmetoyl)-D-glucosamine  (cytosol)
   Genes: lpxC
   MetaNetX MNXR105112

9. U23GAAT HP
   (R)-3-Hydroxyoctadecanoyl-[acyl-carrier protein] + UDP-3-O(3-hydroxypalmetoyl)-D-glucosamine -> Acyl carrier protein + H+ + UDP-2(3-hydroxyoctadecanoyl)-3(3-hydroxypalmetoyl)glucosamine  (cytosol)
   Genes: lpxD
   MetaNetX MNXR105009

10. USHD HP
   H2O + UDP-2(3-hydroxyoctadecanoyl)-3(3-hydroxypalmetoyl)glucosamine -> 2 H+ + LipidX HP + UMP  (cytosol)
   MetaNetX MNXR105172

Subsystem: LPS Biosynthesis